Lactobacillus oris DSM 4864 (Tjmoutinho/Lactobacillus): genome-scale metabolic model of Limosilactobacillus oris DSM 4864
File 1423779.3.xml in the GitHub repository Tjmoutinho/Lactobacillus.

The model has 1002 reactions, 1074 metabolites and 479 genes. Metabolites by compartment: cytosol 996, extracellular 78.
The model file names no subsystems; reactions are grouped by the subsystem or pathway that their identifiers have in BiGG, VMH, KEGG or MetaCyc, so a group may be only a fragment of its pathway.

Subsystems (reactions, genes):
- Reactions with no subsystem: 294, 196
- Transport: 87, 58
- Exchange and demand reactions: 79, 0
- Purine metabolism: 51, 42
- Pyrimidine metabolism: 41, 37
- Glycolysis / Gluconeogenesis: 19, 33
- Pentose phosphate pathway: 19, 26
- Amino sugar and nucleotide sugar metabolism: 16, 16
- Porphyrin and chlorophyll metabolism: 15, 3
- Galactose metabolism: 14, 10
- Arginine and proline metabolism: 14, 12
- Fatty acid elongation: 13, 2
- Alanine, aspartate and glutamate metabolism: 12, 14
- Pantothenate and CoA biosynthesis: 11, 7
- One carbon pool by folate: 11, 8
- Glycine, serine and threonine metabolism: 11, 15
- Nicotinate and nicotinamide metabolism: 11, 12
- Pentose and glucuronate interconversions: 10, 19
- Cysteine and methionine metabolism: 10, 13
- Starch and sucrose metabolism: 9, 7
- Glycerophospholipid metabolism: 9, 7
- Terpenoid backbone biosynthesis: 9, 8
- Ubiquinone and other terpenoid-quinone biosynthesis: 9, 3
- Propanoate metabolism: 8, 11
- Riboflavin metabolism: 8, 5
- Thiamine metabolism: 8, 9
- Pyruvate metabolism: 8, 15
- Peptidoglycan biosynthesis: 7, 4
- Streptomycin biosynthesis: 7, 8
- Lysine biosynthesis: 7, 4
- Glyoxylate and dicarboxylate metabolism: 7, 8
- Naphthalene degradation: 7, 7
- Fructose and mannose metabolism: 6, 7
- Anthocyanin biosynthesis: 6, 1
- Vitamin B6 metabolism: 5, 2
- Geraniol degradation: 5, 3
- Valine, leucine and isoleucine degradation: 5, 2
- beta-Alanine metabolism: 4, 4
- Atrazine degradation: 4, 3
- Retinol metabolism: 4, 7
- Primary bile acid biosynthesis: 4, 3
- Histidine metabolism: 4, 4
- Folate biosynthesis: 4, 2
- Sphingolipid metabolism: 3, 2
- Glutathione metabolism: 3, 5
- Phenylalanine metabolism: 3, 3
- alpha-Linolenic acid metabolism: 3, 1
- Taurine and hypotaurine metabolism: 3, 3
- Fatty Acid Degradation: 3, 8
- Butanoate metabolism: 3, 3
- Drug metabolism - cytochrome P450: 3, 6
- Tryptophan metabolism: 3, 2
- Glycerolipid metabolism: 3, 8
- D-Glutamine and D-glutamate metabolism: 3, 3
- Benzoate degradation: 2, 3
- Limonene and pinene degradation: 2, 1
- Methane metabolism: 2, 3
- Ascorbate and aldarate metabolism: 2, 2
- Inositol phosphate metabolism: 2, 1
- Steroid biosynthesis: 2, 1
- Valine, leucine and isoleucine biosynthesis: 2, 1
- Ether lipid metabolism: 2, 1
- Polycyclic aromatic hydrocarbon degradation: 2, 1
- Lysine degradation: 2, 1
- Chloroalkane and chloroalkene degradation: 2, 6
- Carbon fixation in photosynthetic organisms: 2, 2
- D-Alanine metabolism: 2, 2
- Carotenoid biosynthesis: 2, 2
- Glycosphingolipid biosynthesis - ganglio series: 2, 2
- Drug metabolism - other enzymes: 2, 3
- Fatty acid biosynthesis: 2, 0
- superpathway of chorismate metabolism: 2, 0
- Biosynthesis of siderophore group nonribosomal peptides: 1, 1
- (aminomethyl)phosphonate degradation: 1, 1
- Phosphonate and phosphinate metabolism: 1, 1
- pyruvate fermentation to opines: 1, 1
- L-proline biosynthesis II (from arginine): 1, 2
- fructan biosynthesis: 1, 1
- glycerol degradation I: 1, 1
- citrate lyase activation: 1, 1
- Clavulanic acid biosynthesis: 1, 2
- Aminobenzoate degradation: 1, 1
- acetyl-CoA fermentation to butanoate II: 1, 1
- Synthesis and degradation of ketone bodies: 1, 1
- 1,3-propanediol biosynthesis (engineered): 1, 1
- Lipoic acid metabolism: 1, 1
- succinoglycan biosynthesis: 1, 1
- Flavone and flavonol biosynthesis: 1, 1
- rubber biosynthesis: 1, 1
- Nitrogen metabolism: 1, 1
- sophoraflavanone G biosynthesis: 1, 1
- heterolactic fermentation: 1, 2
- ATP biosynthesis: 1, 5
- Citrate cycle (TCA cycle): 1, 1
- Lipopolysaccharide biosynthesis: 1, 1
- superpathway of methylglyoxal degradation: 1, 3
- aerobic respiration I (cytochrome c): 1, 1
- dibenzothiophene desulfurization: 1, 1
- lactose degradation II: 1, 1
- Toluene degradation: 1, 1
- Cyanoamino acid metabolism: 1, 1
- Metabolism of xenobiotics by cytochrome P450: 1, 6
- L-lysine biosynthesis V: 1, 1
- Styrene degradation: 1, 1
- C5-Branched dibasic acid metabolism: 1, 1
- Tyrosine metabolism: 1, 6
- sedoheptulose bisphosphate bypass: 1, 2
- pentose phosphate pathway (oxidative branch) I: 1, 1
- 2'-deoxymugineic acid phytosiderophore biosynthesis: 1, 1
- superpathway of pentose and pentitol degradation: 1, 1
- poly(ribitol phosphate) wall teichoic acid biosynthesis I (B. subtilis): 1, 0
- enterobacterial common antigen biosynthesis: 1, 0
- Sulfur metabolism: 1, 0

Biomass reaction GramPositiveBiomass auto biomass: 41.2914 ATP + 0.00793966 NAD + 0.00793966 NADP + 0.00793966 CoA + 0.00793966 FAD + 0.00793966 Pyridoxal phosphate + 0.00793966 S-Adenosyl-L-methionine + 0.261005 L-Glutamate + 0.00793966 Heme + 0.00793966 Mn2+ + 0.409331 Glycine + 0.00793966 Zn2+ + 0.267561 L-Alanine + 0.0424026 GTP + 0.323695 L-Lysine + 0.148326 L-Aspartate + 0.00793966 GSH + 0.00793966 Sulfate + 0.193398 L-Arginine + 0.0261242 CTP + 0.261005 L-Glutamine + 0.216753 L-Serine + 0.00793966 TPP + 0.00793966 Cu2+ + 0.113498 L-Methionine + 0.0282247 UTP + 0.00793966 Ca2+ + 0.0544956 L-Tryptophan + 0.176189 L-Phenylalanine + 41.257 H+ + 0.11104 L-Tyrosine + 0.056954 L-Cysteine + 0.00793966 Tetrahydrofolate + 0.00793966 Cl- + 0.34746 L-Leucine + 0.0134421 dATP + 0.00793966 Putrescine + 0.0819482 L-Histidine + 0.161028 L-Proline + 0.148326 L-Asparagine + 0.00793966 Co2+ + 0.307716 L-Valine + 0.186842 L-Threonine + 0.00793966 Calomide + 0.00793966 10-Formyltetrahydrofolate + 0.00793966 K+ + 0.00793966 Riboflavin + 0.0134313 dGTP + 0.00793966 Mg + 0.00793966 Spermidine + 0.270429 L-Isoleucine + 0.00793966 5-Methyltetrahydrofolate + 0.0134313 dCTP + 0.0134421 TTP + 0.00793966 Siroheme + 0.00180606 Bactoprenyl diphosphate + 0.00793966 Fe2+ + 0.00793966 fe3 + 0.00180606 tcam + 0.00793966 ACP + 0.00793966 2-Demethylmenaquinone 8 + 0.00793966 Menaquinone 8 + 0.00858713 phosphatidylethanolamine dioctadecanoyl + 0.00858713 Phosphatidylglycerol dioctadecanoyl + 0.00793966 Ubiquinone-8 + 0.00180606 Peptidoglycan polymer (n subunits) + 0.00180606 glycerol teichoic acid (n=45), linked, unsubstituted + 0.00180606 glycerol teichoic acid (n=45), linked, D-ala substituted + 0.00180606 glycerol teichoic acid (n=45), linked, glucose substituted + 0.00858713 Diisoheptadecanoylphosphatidylethanolamine + 0.00858713 Dianteisoheptadecanoylphosphatidylethanolamine + 0.00858713 Diisoheptadecanoylphosphatidylglycerol + 0.00858713 Dianteisoheptadecanoylphosphatidylglycerol + 0.00180606 Stearoyllipoteichoic acid (n=24), linked, unsubstituted + 0.00180606 Isoheptadecanoyllipoteichoic acid (n=24), linked, unsubstituted + 0.00180606 Anteisoheptadecanoyllipoteichoic acid (n=24), linked, unsubstituted + 0.00180606 Stearoyllipoteichoic acid (n=24), linked, glucose substituted + 0.00180606 Isoheptadecanoyllipoteichoic acid (n=24), linked, glucose substituted + 0.00180606 Anteisoheptadecanoyllipoteichoic acid (n=24), linked, glucose substituted + 0.00180606 Stearoyllipoteichoic acid (n=24), linked, N-acetyl-D-glucosamine + 0.00180606 Isoheptadecanoyllipoteichoic acid (n=24), linked, N-acetyl-D-glucosamine + 0.00180606 Anteisoheptadecanoyllipoteichoic acid (n=24), linked, N-acetyl-D-glucosamine + 0.00180606 Stearoyllipoteichoic acid (n=24), linked, D-alanine substituted + 0.00180606 Isoheptadecanoyllipoteichoic acid (n=24), linked, D-alanine substituted + 0.00180606 Anteisoheptadecanoyllipoteichoic acid (n=24), linked, D-alanine substituted + 0.00858713 Stearoylcardiolipin (B. subtilis) + 0.00858713 Isoheptadecanoylcardiolipin (B. subtilis) + 0.00858713 Anteisoheptadecanoylcardiolipin (B. subtilis) + Protein biosynthesis + DNA replication + RNA transcription => 45.354 H2O + 41.257 ADP + 41.2491 Phosphate + 0.184893 PPi + 0.00793966 Dimethylbenzimidazole + 0.00793966 Cobinamide + Biomass + 0.00793966 apo-ACP + 0.00722423 Peptidoglycan polymer (n-1 subunits)